One subsystem of Path2Models BMID000000140834, a genome-scale metabolic model of Synechococcus sp. (strain ATCC 27264 / PCC 7002 / PR-6): 28 reactions and 21 genes.
The model assigns no subsystems; reactions are grouped by the KEGG pathway of their KEGG reaction, so a group may be only a fragment of its pathway. Arrows are two-way because the pipeline did not curate directions.

reaction | equation | compartment | EC | gene rule | PMID
5-phosphoribosylamine:diphosphate phospho-alpha-D-ribosyltransferase (glutamate-amidating) | H2O + L-glutamine zwitterion + 5-phosphoribosyl diphosphate <-> diphosphate(3-) + 5-phosphonato-D-ribosylaminium(1-) + L-glutamate | intracellular | 2.4.2.14 | SYNPCC7002_A0550 | -
hydrogen-carbonate:L-glutamine amido-ligase (ADP-forming, carbamate-phosphorylating) | H2O + 2 ATP + L-glutamine zwitterion + bicarbonate <-> 2 H(+) + carbamoyl phosphate(2-) + 2 ADP + L-glutamate + phosphate | intracellular | 6.3.5.5 | SYNPCC7002_A2488 or SYNPCC7002_A2505 | -
carbamoyl-phosphate:L-aspartate carbamoyltransferase | H(+) + N-carbamoyl-L-aspartate(2-) + phosphate <-> carbamoyl phosphate(2-) + L-aspartate(1-) | intracellular | 2.1.3.2 | SYNPCC7002_A0884 | -
IMP:L-aspartate ligase (GDP-forming) | H(+) + IMP(2-) + L-aspartate(1-) + GTP <-> 2 H(+) + GDP(2-) + N(6)-(1,2-dicarboxylatoethyl)-AMP(4-) + phosphate | intracellular | 6.3.4.4 | SYNPCC7002_A0882 | -
N6-(1,2-dicarboxyethyl)AMP AMP-lyase (fumarate-forming) | AMP + fumarate(2-) <-> N(6)-(1,2-dicarboxylatoethyl)-AMP(4-) | intracellular | 4.3.2.2 | SYNPCC7002_A2653 | -
L-Asparagine amidohydrolase | NH4(+) + L-aspartate(1-) <-> L-asparagine zwitterion + H2O | intracellular | 3.5.1.1, 3.5.1.38, 3.5.5.4 | SYNPCC7002_A0824 or SYNPCC7002_A1090 | -
L-aspartate:ammonia ligase (AMP-forming) | H(+) + diphosphate(3-) + AMP + L-asparagine zwitterion <-> NH4(+) + ATP + L-aspartate(1-) | intracellular | 6.3.1.1, 6.3.5.4 | SYNPCC7002_A0824 or SYNPCC7002_A1090 | -
L-Aspartic acid:oxygen oxidoreductase (deaminating) | H2O + dioxygen + L-aspartate(1-) <-> NH4(+) + hydrogen peroxide + oxaloacetate | intracellular | 1.4.3.15, 1.4.3.16, 1.4.3.2 | SYNPCC7002_A0301 | -
L-Aspartate ammonia-lyase | NH4(+) + fumarate(2-) <-> L-aspartate(1-) | intracellular | 3.5.1.38, 4.3.1.1 | SYNPCC7002_A2041 | -
L-Aspartate:2-oxoglutarate aminotransferase | oxaloacetate + L-glutamate <-> 2-oxoglutarate + L-aspartate(1-) | intracellular | 2.6.1.1 | SYNPCC7002_A0512 | -
L-Glutamate:NADP+ oxidoreductase (deaminating) | H2O + NADP(+) + L-glutamate <-> H(+) + NH4(+) + 2-oxoglutarate + NADPH | intracellular | 1.4.1.13, 1.4.1.2, 1.4.1.3, 1.4.1.4 | SYNPCC7002_A0773 or SYNPCC7002_A0512 | -
L-glutamate:NAD+ oxidoreductase (deaminating) | H2O + NAD(+) + L-glutamate <-> H(+) + NADH(2-) + NH4(+) + 2-oxoglutarate | intracellular | 1.4.1.2, 1.4.1.3, 1.4.1.4 | SYNPCC7002_A0773 or SYNPCC7002_A0512 | -
L-glutamate:NAD+ oxidoreductase (transaminating) | H(+) + NADH(2-) + 2-oxoglutarate + L-glutamine zwitterion <-> NAD(+) + 2 L-glutamate | intracellular | 1.4.1.14 | SYNPCC7002_A0512 or SYNPCC7002_A0773 | -
L-Glutamate:ammonia ligase (ADP-forming) | H(+) + L-glutamine zwitterion + ADP + phosphate <-> NH4(+) + ATP + L-glutamate | intracellular | 6.3.1.2 | SYNPCC7002_A0246 or SYNPCC7002_A1630 | -
(S)-1-pyrroline-5-carboxylate:NAD+ oxidoreductase | 2 H2O + (S)-1-pyrroline-5-carboxylate + NAD(+) <-> H(+) + NADH(2-) + L-glutamate | intracellular | 1.5.1.-, 1.5.1.12 | SYNPCC7002_A1071 | -
(S)-1-pyrroline-5-carboxylate:NADP+ oxidoreductase | 2 H2O + (S)-1-pyrroline-5-carboxylate + NADP(+) <-> H(+) + NADPH + L-glutamate | intracellular | 1.5.1.12 | SYNPCC7002_A1071 | -
L-glutamine:D-fructose-6-phosphate isomerase (deaminating) | L-glutamine zwitterion + beta-D-fructofuranose 6-phosphate(2-) <-> 2-ammonio-2-deoxy-D-glucopyranose 6-phosphate(1-) + L-glutamate | intracellular | 2.6.1.16 | SYNPCC7002_A1150 | -
L-Glutamine amidohydrolase | H2O + L-glutamine zwitterion <-> NH4(+) + L-glutamate | intracellular | 1.4.1.13, 1.4.7.1, 3.5.1.2, 3.5.1.38, 4.3.3.6, 6.3.5.4, 6.3.5.5 | SYNPCC7002_A0246 or SYNPCC7002_A1630 | -
L-aspartate:L-glutamine amido-ligase (AMP-forming) | H2O + ATP + L-glutamine zwitterion + L-aspartate(1-) <-> H(+) + diphosphate(3-) + AMP + L-asparagine zwitterion + L-glutamate | intracellular | 6.3.5.4 | SYNPCC7002_A0824 or SYNPCC7002_A1090 | -
L-Glutamate:NADP+ oxidoreductase (transaminating) | H(+) + 2-oxoglutarate + L-glutamine zwitterion + NADPH <-> NADP(+) + 2 L-glutamate | intracellular | 1.4.1.13 | SYNPCC7002_A0512 or SYNPCC7002_A0773 | -
L-Alanine:2-oxoglutarate aminotransferase | pyruvate + L-glutamate <-> 2-oxoglutarate + L-alanine zwitterion | intracellular | 2.6.1.2 | SYNPCC7002_A0177 or SYNPCC7002_A2774 or SYNPCC7002_A0512 | -
L-Alanine:glyoxylate aminotransferase | pyruvate + glycine <-> L-alanine zwitterion + glyoxylate | intracellular | 2.6.1.44 | SYNPCC7002_A0177 or SYNPCC7002_A2774 | -
L-Alanine:NAD+ oxidoreductase (deaminating) | H2O + L-alanine zwitterion + NAD(+) <-> H(+) + NADH(2-) + NH4(+) + pyruvate | intracellular | 1.4.1.1 | SYNPCC7002_A2774 or SYNPCC7002_A0177 | -
Succinate-semialdehyde:NAD+ oxidoreductase | 2 H(+) + NADH(2-) + succinate(2-) <-> 4-oxobutanoate + H2O + NAD(+) | intracellular | 1.2.1.16, 1.2.1.24 | SYNPCC7002_A2771 | -
Succinate-semialdehyde:NADP+ oxidoreductase | 2 H(+) + succinate(2-) + NADPH <-> 4-oxobutanoate + H2O + NADP(+) | intracellular | 1.2.1.16, 1.2.1.79 | SYNPCC7002_A2771 | -
L-alanine:oxaloacetate aminotransferase | pyruvate + L-aspartate(1-) <-> L-alanine zwitterion + oxaloacetate | intracellular | 2.6.1.12 | SYNPCC7002_A0177 or SYNPCC7002_A2774 | -
L-Citrulline:L-aspartate ligase (AMP-forming) | H(+) + diphosphate(3-) + AMP + (N(omega)-L-arginino)succinate(1-) <-> L-citrulline zwitterion + ATP + L-aspartate(1-) | intracellular | 6.3.4.5 | SYNPCC7002_A2806 | -
2-(Nomega-L-arginino)succinate arginine-lyase (fumarate-forming) | L-argininium(1+) + fumarate(2-) <-> (N(omega)-L-arginino)succinate(1-) | intracellular | 4.3.2.1 | SYNPCC7002_A2487 | -

Subsystem: Alanine, aspartate and glutamate metabolism